# Lysine biosynthesis - Wolbachia endosymbiont of Dipetalonema caudispina
KEGG pathway weu00300
Organism: Wolbachia endosymbiont of Dipetalonema caudispina (Prokaryotes > Bacteria > Alphaproteobacteria > Wolbachia)
Derived from the reference map by orthology, which does not show that the pathway is active here.
Class: Metabolism > Amino acid metabolism

Lysine biosynthesis, succinyl-DAP pathway, aspartate => lysine (module M00016, partly present):
1) L-Aspartate => 4-Phospho-L-aspartate. ATP + L-Aspartate <=> ADP + 4-Phospho-L-aspartate (R00480, EC 2.7.2.4). Catalysed by aspartate kinase: GOY14_01180.
2) 4-Phospho-L-aspartate => L-Aspartate 4-semialdehyde. L-Aspartate 4-semialdehyde + Orthophosphate + NADP+ <=> 4-Phospho-L-aspartate + NADPH + H+ (R02291, EC 1.2.1.11). Catalysed by aspartate-semialdehyde dehydrogenase: GOY14_00420.
3) L-Aspartate 4-semialdehyde => (2S,4S)-4-Hydroxy-2,3,4,5-tetrahydrodipicolinate. L-Aspartate 4-semialdehyde + Pyruvate <=> (2S,4S)-4-Hydroxy-2,3,4,5-tetrahydrodipicolinate + H2O (R10147, EC 4.3.3.7). Catalysed by 4-hydroxy-tetrahydrodipicolinate synthase: GOY14_00920.
4) (2S,4S)-4-Hydroxy-2,3,4,5-tetrahydrodipicolinate => 2,3,4,5-Tetrahydrodipicolinate. 2,3,4,5-Tetrahydrodipicolinate + NAD+ + H2O <=> (2S,4S)-4-Hydroxy-2,3,4,5-tetrahydrodipicolinate + NADH + H+ (R04198, EC 1.17.1.8). Catalysed by 4-hydroxy-tetrahydrodipicolinate reductase: GOY14_01650. Alternatively: 2,3,4,5-Tetrahydrodipicolinate + NADP+ + H2O <=> (2S,4S)-4-Hydroxy-2,3,4,5-tetrahydrodipicolinate + NADPH + H+ (R04199, EC 1.17.1.8). Catalysed by 4-hydroxy-tetrahydrodipicolinate reductase: GOY14_01650.
5) 2,3,4,5-Tetrahydrodipicolinate => N-Succinyl-2-L-amino-6-oxoheptanedioate. Succinyl-CoA + 2,3,4,5-Tetrahydrodipicolinate + H2O <=> CoA + N-Succinyl-2-L-amino-6-oxoheptanedioate (R04365, EC 2.3.1.117). Catalysed by 2,3,4,5-tetrahydropyridine-2,6-dicarboxylate N-succinyltransferase: dapD (GOY14_02715).
6) N-Succinyl-2-L-amino-6-oxoheptanedioate <=> N-Succinyl-LL-2,6-diaminoheptanedioate. N-Succinyl-LL-2,6-diaminoheptanedioate + 2-Oxoglutarate <=> N-Succinyl-2-L-amino-6-oxoheptanedioate + L-Glutamate (R04475, EC 2.6.1.17). Catalysed by acetylornithine/N-succinyldiaminopimelate aminotransferase: GOY14_00320.
7) N-Succinyl-LL-2,6-diaminoheptanedioate => LL-2,6-Diaminoheptanedioate. N-Succinyl-LL-2,6-diaminoheptanedioate + H2O <=> Succinate + LL-2,6-Diaminoheptanedioate (R02734, EC 3.5.1.18). Catalysed by succinyl-diaminopimelate desuccinylase: dapE (GOY14_02490).
8) LL-2,6-Diaminoheptanedioate <=> meso-2,6-Diaminoheptanedioate (R02735, EC 5.1.1.7). Catalysed by diaminopimelate epimerase: dapF (GOY14_01855).
9) meso-2,6-Diaminoheptanedioate => L-Lysine. Reaction R00451. No gene is listed for this step.

Further reactions:
  meso-2,6-Diaminoheptanedioate => UDP-N-acetylmuramoyl-L-alanyl-gamma-D-glutamyl-meso-2,6-diaminopimelate. ATP + UDP-N-acetylmuramoyl-L-alanyl-D-glutamate + meso-2,6-Diaminoheptanedioate <=> ADP + Orthophosphate + UDP-N-acetylmuramoyl-L-alanyl-gamma-D-glutamyl-meso-2,6-diaminopimelate (R02788, EC 6.3.2.13). Catalysed by UDP-N-acetylmuramoyl-L-alanyl-D-glutamate--2,6-diaminopimelate ligase: murE (GOY14_01965).
  UDP-N-acetylmuramoyl-L-alanyl-gamma-D-glutamyl-meso-2,6-diaminopimelate => UDP-N-acetylmuramoyl-L-alanyl-D-glutamyl-6-carboxy-L-lysyl-D-alanyl-D-alanine. ATP + UDP-N-acetylmuramoyl-L-alanyl-gamma-D-glutamyl-meso-2,6-diaminopimelate + D-Alanyl-D-alanine <=> ADP + Orthophosphate + UDP-N-acetylmuramoyl-L-alanyl-D-glutamyl-6-carboxy-L-lysyl-D-alanyl-D-alanine (R04617, EC 6.3.2.10). Catalysed by UDP-N-acetylmuramoyl-tripeptide--D-alanyl-D-alanine ligase: GOY14_01125.
